One subsystem of AGORA2 Pseudomonas fluorescens R124, a genome-scale metabolic model of Pseudomonas fluorescens R124, version 2.01: 8 reactions and 15 genes.
Reactions are grouped by the subsystem they have in other AGORA2 strains.

1. Acetoacetyl Coenzyme A:Acetate Coa-Transferase, EC 6.2.1.16
   Acetoacetate + ATP + CoA -> Acetoacetyl-CoA + AMP + Diphosphate  (cytoplasm)
   Genes: I1A_RS15120 or I1A_RS08635 or ((I1A_RS20850 or I1A_RS18840 or I1A_RS20855 or I1A_RS20090 or I1A_RS08635) and I1A_RS10025)

2. Acetate Coenzyme A Ligase (ADP-Forming), EC 6.2.1.13
   ATP + CoA + Propionate -> ADP + phosphate + Propanoyl-CoA  (cytoplasm)
   Genes: unknown gene and (I1A_RS20520 or I1A_RS23255)

3. 2-Methylcitrate Synthase, EC 2.3.3.5
   H2O + Oxaloacetate + Propanoyl-CoA -> 2-methylcitrate(3-) + CoA + H+  (cytoplasm)
   Genes: I1A_RS08825

4. 2-methylcitrate dehydratase, EC 4.2.1.79
   2-methylcitrate(3-) -> (Z)-but-2-ene-1,2,3-tricarboxylate + H2O  (cytoplasm)
   Genes: I1A_RS08840 or I1A_RS08830

5. 2-methylisocitrate dehydratase, EC 4.2.1.99
   (Z)-but-2-ene-1,2,3-tricarboxylate + H2O -> (2S,3R)-3-hydroxybutane-1,2,3-tricarboxylate  (cytoplasm)

6. methylisocitrate lyase, EC 4.1.3.30
   (2S,3R)-3-hydroxybutane-1,2,3-tricarboxylate <-> Pyruvate + Succinate  (cytoplasm)
   Genes: I1A_RS08820

7. Phosphate acetyltransferase, EC 2.3.1.8
   phosphate + Propanoyl-CoA -> CoA + Propanoyl phosphate  (cytoplasm)
   Genes: I1A_RS04370

8. Propionate kinase, EC 2.7.2.1
   ADP + Propanoyl phosphate <-> ATP + Propionate  (cytoplasm)
   Genes: I1A_RS13140

Subsystem: Propanoate metabolism